RNA polymerase - Synechocystis sp. IPPAS B-1465
KEGG pathway syo03020
Organism: Synechocystis sp. IPPAS B-1465 (Prokaryotes > Bacteria > Cyanobacteriota > Synechocystis)
Derived from the reference map by orthology, which does not show that the pathway is active here.
Class: Genetic Information Processing > Transcription

Genes:
rpoB (C7I86_04070): DNA-directed RNA polymerase subunit beta [K03043; EC 2.7.7.6]
C7I86_04065: DNA-directed RNA polymerase subunit beta'' [K03046; EC 2.7.7.6]
rpoC1 (C7I86_08795): DNA-directed RNA polymerase subunit gamma [K03046; EC 2.7.7.6]
C7I86_03880: DNA-directed RNA polymerase subunit alpha [K03040; EC 2.7.7.6]
C7I86_09740: DNA-directed RNA polymerase subunit omega [K03060; EC 2.7.7.6]
